Lipopolysaccharide Biosynthesis / Recycling in an organism or community that the file does not name
Subsystem of E. coli iJR904 (bioasp/meneco-pp), a genome-scale metabolic model of an organism or community that the file does not name. It holds 58 reactions.
The model file names no subsystems; reactions are grouped by the subsystem or pathway that their identifiers have in BiGG, VMH, KEGG or MetaCyc, so a group may be only a fragment of its pathway.

reaction | equation | compartment | EC | gene rule | PMID
ECAP1pp: Enterobacterial common antigen polymerase (periplasm) | 2 Undecaprenyl-diphospho N-acetylglucosamine-N-acetylmannosaminuronate-N-acetamido-4,6-dideoxy-D-galactose -> Undecaprenyl diphosphate + H+ + (enterobacterial common antigen)x2 undecaprenyl-diphosphate | periplasm | - | - | -
ECAP2pp: Enterobacterial common antigen polymerase (periplasm) | (enterobacterial common antigen)x2 undecaprenyl-diphosphate + Undecaprenyl-diphospho N-acetylglucosamine-N-acetylmannosaminuronate-N-acetamido-4,6-dideoxy-D-galactose -> (enterobacterial common antigen)x3 undecaprenyl-diphosphate + Undecaprenyl diphosphate + H+ | periplasm | - | - | -
ECAP3pp: Enterobacterial common antigen polymerase (periplasm) | (enterobacterial common antigen)x3 undecaprenyl-diphosphate + Undecaprenyl-diphospho N-acetylglucosamine-N-acetylmannosaminuronate-N-acetamido-4,6-dideoxy-D-galactose -> (enterobacterial common antigen)x4 undecaprenyl-diphosphate + Undecaprenyl diphosphate + H+ | periplasm | - | - | -
ECA4OALpp: Enterobacterial common antigen (x4) O-antigen ligase (periplasm) | Core oligosaccharide lipid A + (enterobacterial common antigen)x4 undecaprenyl-diphosphate -> (enterobacterial common antigen)x4 core oligosaccharide lipid A + Undecaprenyl diphosphate + H+ | periplasm | - | - | -
ECA4COLIPAabctex: Enterobacterial common antigen (x4) core oligosaccharide lipid A transport via ABC system (periplasm to extracellular) | ATP C10H12N5O13P3 [cytosol] + H2O [cytosol] + (enterobacterial common antigen)x4 core oligosaccharide lipid A [periplasm] -> ADP C10H12N5O10P2 [cytosol] + H+ [cytosol] + Phosphate [cytosol] + (enterobacterial common antigen)x4 core oligosaccharide lipid A [extraorganism] | several | - | - | -
COLIPAKpp: Lipid A core kinase (periplasm) | Core oligosaccharide lipid A + Undecaprenyl diphosphate -> Undecaprenyl phosphate + Core oligosaccharide lipid A diphosphate | periplasm | - | - | -
COLIPAPabctex: Core oligosaccharide lipid A diphosphate transport via ABC system (periplasm to extracellular) | ATP C10H12N5O13P3 [cytosol] + H2O [cytosol] + Core oligosaccharide lipid A diphosphate [periplasm] -> ADP C10H12N5O10P2 [cytosol] + H+ [cytosol] + Core oligosaccharide lipid A diphosphate [extraorganism] + Phosphate [cytosol] | several | - | - | -
GLCTR2: Glucosyltransferase II (LPS core synthesis) | Galactosyl-glucosyl-inner core oligosaccharide lipid A + UDPglucose -> H+ + Glucosyl-galactosyl-glucosyl-inner core oligosaccharide lipid A + UDP C9H11N2O12P2 | cytosol | - | - | -
K2L4Aabctex: KDO(2)-lipid IV A transport via ABC system (periplasm to extracellular) | ATP C10H12N5O13P3 [cytosol] + H2O [cytosol] + KDO(2)-lipid IV(A) [periplasm] -> ADP C10H12N5O10P2 [cytosol] + H+ [cytosol] + KDO(2)-lipid IV(A) [extraorganism] + Phosphate [cytosol] | several | - | - | -
KDOPS: 3-deoxy -D-manno-octulosonic -acid 8-phosphate synthase | D-Arabinose 5-phosphate + H2O + Phosphoenolpyruvate -> 3-Deoxy-D-manno-octulosonate 8-phosphate + Phosphate | cytosol | 2.5.1.55 | - | -
KDOPP: 3-deoxy-manno-octulosonate-8-phosphatase | H2O + 3-Deoxy-D-manno-octulosonate 8-phosphate -> Phosphate + 3-Deoxy-D-manno-2-octulosonate | cytosol | 3.1.3.45 | - | -
KDOCT2: 3-deoxy-manno-octulosonate cytidylyltransferase | CTP C9H12N3O14P3 + 3-Deoxy-D-manno-2-octulosonate -> CMP-3-deoxy-D-manno-octulosonate + Diphosphate | cytosol | 2.7.7.38 | - | -
MOAT2: 3-deoxy-D-manno-octulosonic acid transferase | CMP-3-deoxy-D-manno-octulosonate + KDO-lipid IV(A) -> H+ + KDO(2)-lipid IV(A) + CMP C9H12N3O8P | cytosol | 2.4.99.13 | - | -
EDTXS1: Endotoxin Synthesis (lauroyl transferase) | Dodecanoyl-ACP (n-C12:0ACP) + KDO(2)-lipid IV(A) -> ACP + KDO(2)-lipid IV(A) with laurate | cytosol | 2.3.1.241 | - | -
EDTXS2: Endotoxin Synthesis (myristoyl transferase) | KDO(2)-lipid IV(A) with laurate + Myristoyl-ACP (n-C14:0ACP) -> KDO(2)-lipid (A) + ACP | cytosol | 2.3.1.243 | - | -
HEPT1: Heptosyltransferase I (LPS core synthesis) | adphep-LD + KDO(2)-lipid (A) -> ADP C10H12N5O10P2 + H+ + Heptosyl-kdo2-lipidA | cytosol | 2.4 | - | -
HEPT2: Heptosyltransferase II (LPS core synthesis) | adphep-LD + Heptosyl-kdo2-lipidA -> ADP C10H12N5O10P2 + H+ + Heptosyl-heptosyl-kdo2-lipidA | cytosol | 2 | - | -
EDTXS3: Endotoxin Synthesis (palmitoleoyl ACP) | Cis-hexadec-9-enoyl-[acyl-carrier protein] (n-C16:1) + KDO(2)-lipid IV(A) -> ACP + KDO(2)-lipid IV(A) with palmitoleoyl | cytosol | - | - | -
EDTXS4: Endotoxin Synthesis (myristoyl transferase) | KDO(2)-lipid IV(A) with palmitoleoyl + Myristoyl-ACP (n-C14:0ACP) -> Cold adapted KDO(2)-lipid (A) + ACP | cytosol | - | - | -
LIPACabcpp: Lipid (cold) A transport via ABC system (periplasm) | ATP C10H12N5O13P3 [cytosol] + H2O [cytosol] + Cold adapted KDO(2)-lipid (A) [cytosol] -> ADP C10H12N5O10P2 [cytosol] + H+ [cytosol] + Cold adapted KDO(2)-lipid (A) [periplasm] + Phosphate [cytosol] | several | - | - | -
CLIPAabctex: Cold lipid A transport via ABC system (periplasm to extracellular) | ATP C10H12N5O13P3 [cytosol] + H2O [cytosol] + Cold adapted KDO(2)-lipid (A) [periplasm] -> ADP C10H12N5O10P2 [cytosol] + H+ [cytosol] + Phosphate [cytosol] + Cold adapted KDO(2)-lipid (A) [extraorganism] | several | - | - | -
MOAT3C: 3-deoxy-D-manno-octulosonic acid transferase III (LPS core biosynthesis) | CMP-3-deoxy-D-manno-octulosonate + Phospho-heptosyl-phospho-heptosyl-heptosyl-kdo2-lipidA -> H+ + Kdo-phospho-heptosyl-phospho-heptosyl-heptosyl-kdo2-lipidA + CMP C9H12N3O8P | cytosol | - | - | -
RHAT1: Rhamnosyltransferase I (LPS core biosynthesis) | DTDP-L-rhamnose + Kdo-phospho-heptosyl-phospho-heptosyl-heptosyl-kdo2-lipidA -> H+ + Inner core oligosaccharide lipid A (E coli) + DTDP C10H13N2O11P2 | cytosol | - | - | -
GLCTR1: Glucosyltransferase I (LPS core synthesis) | Inner core oligosaccharide lipid A (E coli) + UDPglucose -> H+ + UDP C9H11N2O12P2 + Glucosyl-inner core oligosaccharide lipid A | cytosol | - | - | -
LIPAabctex: Lipid A transport via ABC system (periplasm to extracellular) | ATP C10H12N5O13P3 [cytosol] + H2O [cytosol] + KDO(2)-lipid (A) [periplasm] -> ADP C10H12N5O10P2 [cytosol] + H+ [cytosol] + KDO(2)-lipid (A) [extraorganism] + Phosphate [cytosol] | several | - | - | -
LIPAHTex: Lipid A:hexadecanoate transferase (n-C16:0) (extracellular membrane) | H+ + Hexadecanoate (n-C16:0) + KDO(2)-lipid (A) -> Hepta-acylated KDO(2)-lipid (A) + H2O | extraorganism | - | - | -
O16AUNDtpp: O16 antigen (flippase, cytoplasm to periplasm) | O16 antigen undecaprenyl diphosphate [cytosol] -> O16 antigen undecaprenyl diphosphate [periplasm] | several | - | - | -
O16AP1pp: O16 antigen polymerase (periplasm) | 2 O16 antigen undecaprenyl diphosphate -> (O16 antigen)x2 undecaprenyl diphosphate + Undecaprenyl diphosphate + H+ | periplasm | - | - | -
O16AP2pp: O16 antigen polymerase (periplasm) | (O16 antigen)x2 undecaprenyl diphosphate + O16 antigen undecaprenyl diphosphate -> (O16 antigen)x3 undecaprenyl diphosphate + Undecaprenyl diphosphate + H+ | periplasm | - | - | -
O16AP3pp: O16 antigen polymerase (periplasm) | (O16 antigen)x3 undecaprenyl diphosphate + O16 antigen undecaprenyl diphosphate -> Undecaprenyl diphosphate + (O16 antigen)x4 undecaprenyl diphosphate + H+ | periplasm | - | - | -
O16A4Lpp: O16 anitgen (x4) ligase (periplasm) | Core oligosaccharide lipid A + (O16 antigen)x4 undecaprenyl diphosphate -> Undecaprenyl diphosphate + (O16 antigen)x4 core oligosaccharide lipid A + H+ | periplasm | - | - | -
O16A4COLIPAabctex: O16 antigen (x4) core oligosaccharide lipid A transport via ABC system (periplasm to extracellular) | ATP C10H12N5O13P3 [cytosol] + H2O [cytosol] + (O16 antigen)x4 core oligosaccharide lipid A [periplasm] -> (O16 antigen)x4 core oligosaccharide lipid A [extraorganism] + ADP C10H12N5O10P2 [cytosol] + H+ [cytosol] + Phosphate [cytosol] | several | - | - | -
O16GLCT1: Glucosyltransferase I (LPS O16 antigen biosynthesis) | O-acetyl-rhamanosyl-N-acetylglucosamyl-undecaprenyl diphosphate + UDPglucose -> H+ + Glucosyl-O-acetyl-rhamanosyl-N-acetylglucosamyl-undecaprenyl diphosphate + UDP C9H11N2O12P2 | cytosol | - | - | -
O16GALFT: Galactofuranosyltransferase (LPS O16 antigen biosynthesis) | Glucosyl-O-acetyl-rhamanosyl-N-acetylglucosamyl-undecaprenyl diphosphate + UDP-D-galacto-1,4-furanose -> H+ + Galactofuranosyl-glucosyl-O-acetyl-rhamanosyl-N-acetylglucosamyl-undecaprenyl diphosphate + UDP C9H11N2O12P2 | cytosol | - | - | -
PETNT181pp: Phosphoethanolamine transferase (c-C16:1) | KDO(2)-lipid (A) + Phosphatidylethanolamine (dioctadec-11-enoyl, n-C18:1) -> Phosphoethanolamine KDO(2)-lipid (A) + 1,2-Diacyl-sn-glycerol (dioctadec-11-enoyl, n-C18:1) | periplasm | - | - | -
ENLIPAabctex: Phosphoethanolamine lipid A transport via ABC system (periplasm to extracellular) | ATP C10H12N5O13P3 [cytosol] + H2O [cytosol] + Phosphoethanolamine KDO(2)-lipid (A) [periplasm] -> Phosphoethanolamine KDO(2)-lipid (A) [extraorganism] + ADP C10H12N5O10P2 [cytosol] + H+ [cytosol] + Phosphate [cytosol] | several | - | - | -
S7PI: Sedoheptulose 7-phosphate isomerase | Sedoheptulose 7-phosphate -> D-Glycero-D-manno-heptose 7-phosphate | cytosol | 5.3.1.28 | - | -
GMHEPK: D-glycero-D-manno-heptose 7-phosphate kinase | ATP C10H12N5O13P3 + D-Glycero-D-manno-heptose 7-phosphate -> ADP C10H12N5O10P2 + H+ + D-Glycero-D-manno-heptose 1,7-bisphosphate | cytosol | - | - | -
GMHEPPA: D-glycero-D-manno-heptose 1,7-bisphosphate phosphatase | D-Glycero-D-manno-heptose 1,7-bisphosphate + H2O -> D-Glycero-D-manno-heptose 1-phosphate + Phosphate | cytosol | - | - | -
GMHEPAT: D-glycero-D-manno-hepose 1-phosphate adenyltransferase | ATP C10H12N5O13P3 + D-Glycero-D-manno-heptose 1-phosphate + H+ -> Diphosphate + adphep-DD | cytosol | 2.7.7.70 | - | -
AGMHE: ADP-D-glycero-D-manno-heptose epimerase | adphep-DD -> adphep-LD | cytosol | 5.1.3.20 | - | -
HEPT3: Heptosyltransferase III (LPS core synthesis) | adphep-LD + Phospho-heptosyl-heptosyl-kdo2-lipidA -> ADP C10H12N5O10P2 + H+ + Heptosyl-phospho-heptosyl-heptosyl-kdo2-lipidA | cytosol | - | - | -
HEPK2: LPS heptose kinase II (LPS core synthesis) | ATP C10H12N5O13P3 + Heptosyl-phospho-heptosyl-heptosyl-kdo2-lipidA -> ADP C10H12N5O10P2 + Phospho-heptosyl-phospho-heptosyl-heptosyl-kdo2-lipidA + H+ | cytosol | - | - | -
HEPT4: Heptosyltransferase IV (LPS core synthesis) | adphep-LD + Glucosyl-glucosyl-galactosyl-glucosyl-inner core oligosaccharide lipid A -> ADP C10H12N5O10P2 + H+ + Core oligosaccharide lipid A | cytosol | 2.4.1.56 | - | -
COLIPAabcpp: Core oligosaccharide lipid A transport via ABC system (periplasm) | ATP C10H12N5O13P3 [cytosol] + Core oligosaccharide lipid A [cytosol] + H2O [cytosol] -> ADP C10H12N5O10P2 [cytosol] + H+ [cytosol] + Core oligosaccharide lipid A [periplasm] + Phosphate [cytosol] | several | - | - | -
COLIPAabctex: Core oligosaccharide lipid A transport via ABC system (periplasm to extracellular) | ATP C10H12N5O13P3 [cytosol] + H2O [cytosol] + Core oligosaccharide lipid A [periplasm] -> ADP C10H12N5O10P2 [cytosol] + H+ [cytosol] + Core oligosaccharide lipid A [extraorganism] + Phosphate [cytosol] | several | - | - | -
LIPAHT2ex: Core oligosaccharide lipid A:hexadecanoate transferase (n-C16:0) (extracellular membrane) | Core oligosaccharide lipid A + H+ + Hexadecanoate (n-C16:0) -> Hepta-acylated core oligosaccharide lipid A (E. coli) + H2O | extraorganism | - | - | -
LA4NTpp | Core oligosaccharide lipid A + Undecaprenyl phosphate-4-amino-4-deoxy-L-arabinose -> 4-Amino-4-deoxy-L-arabinose modified core oligosaccharide lipid A + Undecaprenyl phosphate | periplasm | - | - | -
ACOLIPAabctex: Arabinose modified core oligosaccharide lipid A transport via ABC system (periplasm to extracellular) | ATP C10H12N5O13P3 [cytosol] + H2O [cytosol] + 4-Amino-4-deoxy-L-arabinose modified core oligosaccharide lipid A [periplasm] -> ADP C10H12N5O10P2 [cytosol] + H+ [cytosol] + 4-Amino-4-deoxy-L-arabinose modified core oligosaccharide lipid A [extraorganism] + Phosphate [cytosol] | several | - | - | -
TDSK: Tetraacyldisaccharide 4'kinase | ATP C10H12N5O13P3 + Lipid A Disaccharide -> ADP C10H12N5O10P2 + 2,3,2'3'-Tetrakis(beta-hydroxymyristoyl)-D-glucosaminyl-1,6-beta-D-glucosamine 1,4'-bisphosphate + H+ | cytosol | 2.7.1.130 | - | -
UDPGDC: UDP-glucuronate C-4'' decarboxylase | NAD+ + UDP-D-glucuronate -> CO2 + UDP-4-keto-pyranose + NADH | cytosol | 1.1.1.305 | - | -
UHGADA: UDP-3-O-acetylglucosamine deacetylase | H2O + UDP-3-O-(3-hydroxytetradecanoyl)-N-acetylglucosamine -> Acetate + UDP-3-O-(3-hydroxytetradecanoyl)-D-glucosamine | cytosol | 3.5.1.108 | - | -
U23GAAT: UDP-3-O-(3-hydroxymyristoyl)glucosamine acyltransferase | (R)-3-Hydroxytetradecanoyl-[acyl-carrier protein] + UDP-3-O-(3-hydroxytetradecanoyl)-D-glucosamine -> H+ + UDP-2,3-bis(3-hydroxytetradecanoyl)glucosamine + ACP | cytosol | 2.3.1.191 | - | -
USHD: UDP-sugar hydrolase | H2O + UDP-2,3-bis(3-hydroxytetradecanoyl)glucosamine -> 2,3-Bis(3-hydroxytetradecanoyl)-beta-D-glucosaminyl 1-phosphate + 2 H+ + UMP C9H11N2O9P | cytosol | 3.6.1.54 | - | -
ULA4NFT: UDP-L-Ara4N formyltransferase | 10-Formyltetrahydrofolate + Uridine 5''-diphospho-{beta}-4-deoxy-4-amino-L-arabinose -> H+ + Uridine 5''-diphospho-{beta}-4-deoxy-4-formamido-L-arabinose + 5,6,7,8-Tetrahydrofolate | cytosol | 2.1.2.13 | - | -
UPLA4FNT: Undecaprenyl phosphate-L-Ara4FN transferase | Undecaprenyl phosphate + Uridine 5''-diphospho-{beta}-4-deoxy-4-formamido-L-arabinose -> Undecaprenyl phosphate-4-amino-4-formyl-L-arabinose + UDP C9H11N2O12P2 | cytosol | - | - | -
UPLA4FNF: Undecaprenyl phosphate-L-Ara4FN formylase | H2O + Undecaprenyl phosphate-4-amino-4-formyl-L-arabinose -> Undecaprenyl phosphate-4-amino-4-deoxy-L-arabinose + Formate | cytosol | - | - | -
ULA4Ntppi: Transport (cytoplasm to periplasm) | Undecaprenyl phosphate-4-amino-4-deoxy-L-arabinose [cytosol] -> Undecaprenyl phosphate-4-amino-4-deoxy-L-arabinose [periplasm] | several | - | - | -